L-ornithine degradation II (Stickland reaction) in an organism or community that the file does not name
Subsystem of GCA_025148125.1 (dienerlab/2026_strain_course), a genome-scale metabolic model of an organism or community that the file does not name. It holds 7 reactions and 3 genes.

reaction | equation | compartment | EC | gene rule | PMID
L-Arginine iminohydrolase | H2O + L-Arginine => NH3 + Citrulline | cytosol | 3.5.3.6 | - | -
glutamine racemase | L-Glutamine <=> D-Glutamine | cytosol | 5.1.1.10, 5.1.1.12 | CP102267_1_1713 or CP102267_1_2641 | -
serine racemase | L-Serine <=> D-Serine | cytosol | 5.1.1.10, 5.1.1.12 | CP102267_1_1713 or CP102267_1_2641 | -
ornithine racemase | Ornithine <=> D-Ornithine | cytosol | 5.1.1.10, 5.1.1.12 | CP102267_1_1713 or CP102267_1_2641 | -
2-Amino-3-mercaptopropionic acid racemase | L-Cysteine <=> D-Cysteine | cytosol | 5.1.1.10, 5.1.1.12 | CP102267_1_1713 or CP102267_1_2641 | -
Carbamoyl-phosphate:L-ornithine carbamoyltransferase | Carbamoylphosphate + Ornithine => Phosphate + H+ + Citrulline | cytosol | 2.1.3.3 | CP102267_1_76 | -
amino-acid racemase | L-Amino acid <=> D-Amino acid | cytosol | 5.1.1.10, 5.1.1.12 | CP102267_1_1713 or CP102267_1_2641 | -

Genes: CP102267_1_1713, CP102267_1_2641, CP102267_1_76